Pathway: Purine metabolism - Geminocystis sp. NIES-3709
KEGG pathway gen00230
Organism: Geminocystis sp. NIES-3709 (Prokaryotes > Bacteria > Cyanobacteriota > Geminocystis)
Genes are placed on KEGG's reference pathway by orthology. The organism may not use every step.
Class: Metabolism > Nucleotide metabolism

[De novo purine biosynthesis, PRPP + glutamine => IMP (module M00048, complete in this genome)]
Step 1: 5-Phospho-alpha-D-ribose 1-diphosphate + L-Glutamine => 5-Phosphoribosylamine. 5-Phosphoribosylamine + Diphosphate + L-Glutamate <=> L-Glutamine + 5-Phospho-alpha-D-ribose 1-diphosphate + H2O (R01072, EC 2.4.2.14). Catalysed by amidophosphoribosyltransferase: GM3709_3623.
Step 2: 5-Phosphoribosylamine => 5'-Phosphoribosylglycinamide. ATP + 5-Phosphoribosylamine + Glycine <=> ADP + Orthophosphate + 5'-Phosphoribosylglycinamide (R04144, EC 6.3.4.13). Catalysed by phosphoribosylamine---glycine ligase: GM3709_2620.
Step 3: 5'-Phosphoribosylglycinamide => 5'-Phosphoribosyl-N-formylglycinamide. 10-Formyltetrahydrofolate + 5'-Phosphoribosylglycinamide <=> Tetrahydrofolate + 5'-Phosphoribosyl-N-formylglycinamide (R04325, EC 2.1.2.2). Catalysed by phosphoribosylglycinamide formyltransferase 1: GM3709_3364.
Step 4: 5'-Phosphoribosyl-N-formylglycinamide => 2-(Formamido)-N1-(5'-phosphoribosyl)acetamidine. ATP + 5'-Phosphoribosyl-N-formylglycinamide + L-Glutamine + H2O <=> ADP + Orthophosphate + 2-(Formamido)-N1-(5'-phosphoribosyl)acetamidine + L-Glutamate (R04463, EC 6.3.5.3). Catalysed by phosphoribosylformylglycinamidine synthase subunit PurS: GM3709_2081; phosphoribosylformylglycinamidine synthase subunit PurQ / glutaminase: GM3709_2082; phosphoribosylformylglycinamidine synthase subunit PurL: GM3709_2730.
Step 5: 2-(Formamido)-N1-(5'-phosphoribosyl)acetamidine => Aminoimidazole ribotide. ATP + 2-(Formamido)-N1-(5'-phosphoribosyl)acetamidine <=> ADP + Orthophosphate + Aminoimidazole ribotide (R04208, EC 6.3.3.1). Catalysed by phosphoribosylformylglycinamidine cyclo-ligase: GM3709_1348.
Step 6: Aminoimidazole ribotide => 5-Carboxyamino-1-(5-phospho-D-ribosyl)imidazole. ATP + Aminoimidazole ribotide + HCO3- <=> ADP + Orthophosphate + 5-Carboxyamino-1-(5-phospho-D-ribosyl)imidazole (R07404, EC 6.3.4.18). Catalysed by 5-(carboxyamino)imidazole ribonucleotide synthase: GM3709_361.
Step 7: 5-Carboxyamino-1-(5-phospho-D-ribosyl)imidazole <=> 1-(5-Phospho-D-ribosyl)-5-amino-4-imidazolecarboxylate (R07405, EC 5.4.99.18). Catalysed by 5-(carboxyamino)imidazole ribonucleotide mutase: GM3709_3151.
Step 8: 1-(5-Phospho-D-ribosyl)-5-amino-4-imidazolecarboxylate <=> 1-(5'-Phosphoribosyl)-5-amino-4-(N-succinocarboxamide)-imidazole. ATP + 1-(5-Phospho-D-ribosyl)-5-amino-4-imidazolecarboxylate + L-Aspartate <=> ADP + Orthophosphate + 1-(5'-Phosphoribosyl)-5-amino-4-(N-succinocarboxamide)-imidazole (R04591, EC 6.3.2.6). Catalysed by phosphoribosylaminoimidazole-succinocarboxamide synthase: GM3709_1679.
Step 9: 1-(5'-Phosphoribosyl)-5-amino-4-(N-succinocarboxamide)-imidazole <=> 1-(5'-Phosphoribosyl)-5-amino-4-imidazolecarboxamide. 1-(5'-Phosphoribosyl)-5-amino-4-(N-succinocarboxamide)-imidazole <=> Fumarate + 1-(5'-Phosphoribosyl)-5-amino-4-imidazolecarboxamide (R04559, EC 4.3.2.2). Catalysed by adenylosuccinate lyase: GM3709_206.
Step 10: 1-(5'-Phosphoribosyl)-5-amino-4-imidazolecarboxamide => 1-(5'-Phosphoribosyl)-5-formamido-4-imidazolecarboxamide. 10-Formyltetrahydrofolate + 1-(5'-Phosphoribosyl)-5-amino-4-imidazolecarboxamide <=> Tetrahydrofolate + 1-(5'-Phosphoribosyl)-5-formamido-4-imidazolecarboxamide (R04560, EC 2.1.2.3). Catalysed by phosphoribosylaminoimidazolecarboxamide formyltransferase / IMP cyclohydrolase: GM3709_2705.
Step 11: 1-(5'-Phosphoribosyl)-5-formamido-4-imidazolecarboxamide <=> IMP. IMP + H2O <=> 1-(5'-Phosphoribosyl)-5-formamido-4-imidazolecarboxamide (R01127, EC 3.5.4.10). Catalysed by phosphoribosylaminoimidazolecarboxamide formyltransferase / IMP cyclohydrolase: GM3709_2705.

[Guanine ribonucleotide biosynthesis, IMP => GDP,GTP (module M00050, complete in this genome)]
Step 1: IMP => Xanthosine 5'-phosphate. IMP + NAD+ + H2O <=> Xanthosine 5'-phosphate + NADH + H+ (R01130, EC 1.1.1.205). Catalysed by IMP dehydrogenase: GM3709_2750.
Step 2: Xanthosine 5'-phosphate => GMP. ATP + Xanthosine 5'-phosphate + Ammonia <=> AMP + Diphosphate + GMP (R01230, EC 6.3.5.2). Catalysed by GMP synthase (glutamine-hydrolysing): GM3709_3065. Alternatively: ATP + Xanthosine 5'-phosphate + L-Glutamine + H2O <=> AMP + Diphosphate + GMP + L-Glutamate (R01231, EC 6.3.5.2). Catalysed by GMP synthase (glutamine-hydrolysing): GM3709_3065.
Step 3: GMP <=> GDP. ATP + GMP <=> ADP + GDP (R00332, EC 2.7.4.8). Catalysed by guanylate kinase: GM3709_1774.
Step 4: GDP <=> GTP. ATP + GDP <=> ADP + GTP (R00330, EC 2.7.4.6). Catalysed by nucleoside-diphosphate kinase: GM3709_598.

[Adenine ribonucleotide biosynthesis, IMP => ADP,ATP (module M00049, complete in this genome)]
Step 1: IMP => N6-(1,2-Dicarboxyethyl)-AMP. GTP + IMP + L-Aspartate <=> GDP + Orthophosphate + N6-(1,2-Dicarboxyethyl)-AMP (R01135, EC 6.3.4.4). Catalysed by adenylosuccinate synthase: GM3709_2103.
Step 2: N6-(1,2-Dicarboxyethyl)-AMP => AMP. N6-(1,2-Dicarboxyethyl)-AMP <=> Fumarate + AMP (R01083, EC 4.3.2.2). Catalysed by adenylosuccinate lyase: GM3709_206.
Step 3: AMP <=> ADP. ATP + AMP <=> 2 ADP (R00127, EC 2.7.4.3). Catalysed by adenylate kinase: GM3709_2548, GM3709_3205.
Step 4: ADP <=> ATP. ATP + NDP <=> ADP + Nucleoside triphosphate (R00331, EC 2.7.4.6). Catalysed by nucleoside-diphosphate kinase: GM3709_598.

[Deoxyribonucleotide biosynthesis, ADP/GDP/CDP/UDP => dATP/dGTP/dCTP/dUTP (module M00053, complete in this genome)]
Step 1: ADP => dADP. dADP + Thioredoxin disulfide + H2O <=> Thioredoxin + ADP (R02017, EC 1.17.4.1). Catalysed by ribonucleoside-diphosphate reductase alpha chain: GM3709_1919; ribonucleoside-diphosphate reductase beta chain: GM3709_320.
Step 2: dADP <=> dATP. ATP + dADP <=> ADP + dATP (R01137, EC 2.7.4.6). Catalysed by nucleoside-diphosphate kinase: GM3709_598.
Step 3: New starting compound: GDP => dGDP. dGDP + Thioredoxin disulfide + H2O <=> GDP + Thioredoxin (R02019, EC 1.17.4.1). Catalysed by ribonucleoside-diphosphate reductase alpha chain: GM3709_1919; ribonucleoside-diphosphate reductase beta chain: GM3709_320.
Step 4: dGDP <=> dGTP. ATP + dGDP <=> ADP + dGTP (R01857, EC 2.7.4.6). Catalysed by nucleoside-diphosphate kinase: GM3709_598.
Step 5: New starting compound: CDP => dCDP. dCDP + Thioredoxin disulfide + H2O <=> Thioredoxin + CDP (R02024, EC 1.17.4.1). Catalysed by ribonucleoside-diphosphate reductase alpha chain: GM3709_1919; ribonucleoside-diphosphate reductase beta chain: GM3709_320.
Step 6: dCDP => dCTP. ATP + dCDP <=> ADP + dCTP (R02326, EC 2.7.4.6). Catalysed by nucleoside-diphosphate kinase: GM3709_598.
Step 7: New starting compound: UDP => dUDP. dUDP + Thioredoxin disulfide + H2O <=> Thioredoxin + UDP (R02018, EC 1.17.4.1). Catalysed by ribonucleoside-diphosphate reductase alpha chain: GM3709_1919; ribonucleoside-diphosphate reductase beta chain: GM3709_320.
Step 8: dUDP => dUTP. ATP + dUDP <=> ADP + dUTP (R02331, EC 2.7.4.6). Catalysed by nucleoside-diphosphate kinase: GM3709_598.

[Adenine ribonucleotide degradation, AMP => Urate (module M00958, partly present)]
Step 1: AMP => IMP. Reaction R00181. No gene is listed for this step.
Step 2: IMP => Inosine. IMP + H2O <=> Inosine + Orthophosphate (R01126, EC 3.1.3.5). Catalysed by 5'/3'-nucleotidase: GM3709_516; 2',3'-cyclic-nucleotide 2'-phosphodiesterase / 3'-nucleotidase / 5'-nucleotidase: GM3709_2910.
Step 3: From the substrate of step 1: AMP => Adenosine. AMP + H2O <=> Adenosine + Orthophosphate (R00183, EC 3.1.3.5). Catalysed by 5'/3'-nucleotidase: GM3709_516; 2',3'-cyclic-nucleotide 2'-phosphodiesterase / 3'-nucleotidase / 5'-nucleotidase: GM3709_2910.
Step 4: Adenosine => Inosine. Adenosine + H2O <=> Inosine + Ammonia (R01560, EC 3.5.4.4). Catalysed by purine-nucleoside/S-methyl-5'-thioadenosine phosphorylase / adenosine deaminase: GM3709_2480.
Step 5: Inosine <=> Hypoxanthine. Inosine + Orthophosphate <=> Hypoxanthine + alpha-D-Ribose 1-phosphate (R01863, EC 2.4.2.1). Catalysed by purine-nucleoside/S-methyl-5'-thioadenosine phosphorylase / adenosine deaminase: GM3709_2480.
Step 6: Hypoxanthine => Xanthine. Reaction R01768 or R01769. No gene is listed for this step.
Step 7: Xanthine => Urate. Reaction R02103 or R02107. No gene is listed for this step.

[Guanine ribonucleotide degradation, GMP => Urate (module M00959, partly present)]
Step 1: GMP => Guanosine. GMP + H2O <=> Guanosine + Orthophosphate (R01227, EC 3.1.3.5). Catalysed by 5'/3'-nucleotidase: GM3709_516; 2',3'-cyclic-nucleotide 2'-phosphodiesterase / 3'-nucleotidase / 5'-nucleotidase: GM3709_2910.
Step 2: Guanosine <=> Guanine. Guanosine + Orthophosphate <=> Guanine + alpha-D-Ribose 1-phosphate (R02147, EC 2.4.2.1). Catalysed by purine-nucleoside/S-methyl-5'-thioadenosine phosphorylase / adenosine deaminase: GM3709_2480.
Step 3: Guanine => Xanthine. Guanine + H2O <=> Xanthine + Ammonia (R01676, EC 3.5.4.3). Catalysed by guanine deaminase: GM3709_3048.
Step 4: Xanthine => Urate. Reaction R02103 or R02107. No gene is listed for this step.

[Further reactions]
* D-Ribose 5-phosphate => 5-Phospho-alpha-D-ribose 1-diphosphate. ATP + D-Ribose 5-phosphate <=> AMP + 5-Phospho-alpha-D-ribose 1-diphosphate (R01049, EC 2.7.6.1). Catalysed by ribose-phosphate pyrophosphokinase: GM3709_1665, GM3709_1996.
* 1-(5'-Phosphoribosyl)-5-amino-4-imidazolecarboxamide <=> 5-Amino-4-imidazolecarboxyamide. 1-(5'-Phosphoribosyl)-5-amino-4-imidazolecarboxamide + Diphosphate <=> 5-Amino-4-imidazolecarboxyamide + 5-Phospho-alpha-D-ribose 1-diphosphate (R04378, EC 2.4.2.7). Catalysed by adenine phosphoribosyltransferase: GM3709_3452.
* dAMP <=> dADP. ATP + dAMP <=> ADP + dADP (R01547, EC 2.7.4.3). Catalysed by adenylate kinase: GM3709_2548, GM3709_3205.
* dAMP <=> Deoxyadenosine. dAMP + H2O <=> Deoxyadenosine + Orthophosphate (R02088, EC 3.1.3.5). Catalysed by 5'/3'-nucleotidase: GM3709_516; 2',3'-cyclic-nucleotide 2'-phosphodiesterase / 3'-nucleotidase / 5'-nucleotidase: GM3709_2910.
* AMP <=> Adenine. AMP + Diphosphate <=> Adenine + 5-Phospho-alpha-D-ribose 1-diphosphate (R00190, EC 2.4.2.7). Catalysed by adenine phosphoribosyltransferase: GM3709_3452.
* Adenosine <=> Adenine. Adenosine + Orthophosphate <=> Adenine + alpha-D-Ribose 1-phosphate (R01561, EC 2.4.2.1). Catalysed by purine-nucleoside/S-methyl-5'-thioadenosine phosphorylase / adenosine deaminase: GM3709_2480.
* Xanthosine 5'-phosphate => Xanthosine. Xanthosine 5'-phosphate + H2O <=> Xanthosine + Orthophosphate (R02719, EC 3.1.3.5). Catalysed by 5'/3'-nucleotidase: GM3709_516; 2',3'-cyclic-nucleotide 2'-phosphodiesterase / 3'-nucleotidase / 5'-nucleotidase: GM3709_2910.
* Urea => HCO3- + Ammonia. Urea + 2 H2O <=> HCO3- + 2 Ammonia (R13420, EC 3.5.1.5). Catalysed by urease subunit alpha: GM3709_2364; urease subunit beta: GM3709_868; urease subunit gamma: GM3709_869.
* ADP => P1,P4-Bis(5'-adenosyl)tetraphosphate. ADP + ATP <=> Orthophosphate + P1,P4-Bis(5'-adenosyl)tetraphosphate (R00126, EC 2.7.7.53). Catalysed by sulfate adenylyltransferase (ADP) / ATP adenylyltransferase: GM3709_3047.
* ATP => 3',5'-Cyclic AMP. ATP <=> 3',5'-Cyclic AMP + Diphosphate (R00089, EC 4.6.1.1). Catalysed by adenylate cyclase: GM3709_901, GM3709_935.
* dGTP => dGMP. dGTP + H2O <=> dGMP + Diphosphate (R01855, EC 3.6.1.-). Catalysed by XTP/dITP diphosphohydrolase: GM3709_2769.
* dGMP <=> Deoxyguanosine. dGMP + H2O <=> Deoxyguanosine + Orthophosphate (R01968, EC 3.1.3.5). Catalysed by 5'/3'-nucleotidase: GM3709_516; 2',3'-cyclic-nucleotide 2'-phosphodiesterase / 3'-nucleotidase / 5'-nucleotidase: GM3709_2910.
* dGMP <=> dGDP. ATP + dGMP <=> ADP + dGDP (R02090, EC 2.7.4.8). Catalysed by guanylate kinase: GM3709_1774.
* N6-Succino-2-amino-2'-deoxyadenylate => dZMP. N6-Succino-2-amino-2'-deoxyadenylate <=> dZMP + Fumarate (R12851, EC 4.3.2.2). Catalysed by adenylosuccinate lyase: GM3709_206.
* dZMP => dZDP. dZMP + ATP <=> dZDP + ADP (R12852, EC 2.7.4.8). Catalysed by guanylate kinase: GM3709_1774.
* dZDP => dZTP. dZDP + ATP <=> dZTP + ADP (R12853, EC 2.7.4.6). Catalysed by nucleoside-diphosphate kinase: GM3709_598.
* GTP => Guanosine 3'-diphosphate 5'-triphosphate. ATP + GTP <=> AMP + Guanosine 3'-diphosphate 5'-triphosphate (R00429, EC 2.7.6.5). Catalysed by GTP diphosphokinase / guanosine-3',5'-bis(diphosphate) 3'-diphosphatase: GM3709_1773.
* Guanosine 3'-diphosphate 5'-triphosphate <=> Guanosine 3',5'-bis(diphosphate). Guanosine 3'-diphosphate 5'-triphosphate + H2O <=> Guanosine 3',5'-bis(diphosphate) + Orthophosphate (R03409, EC 3.6.1.11, 3.6.1.40). Catalysed by exopolyphosphatase / guanosine-5'-triphosphate,3'-diphosphate pyrophosphatase: GM3709_3159.
* Guanosine 3',5'-bis(diphosphate) <=> GDP. Guanosine 3',5'-bis(diphosphate) + H2O <=> GDP + Diphosphate (R00336, EC 3.1.7.2). Catalysed by GTP diphosphokinase / guanosine-3',5'-bis(diphosphate) 3'-diphosphatase: GM3709_1773.
* GTP => 3',5'-Cyclic GMP. GTP <=> 3',5'-Cyclic GMP + Diphosphate (R00434, EC 4.6.1.1). Catalysed by adenylate cyclase: GM3709_901, GM3709_935.
* IDP <=> ITP. ATP + IDP <=> ADP + ITP (R00722, EC 2.7.4.6). Catalysed by nucleoside-diphosphate kinase: GM3709_598.
* ITP => IMP. ITP + H2O <=> IMP + Diphosphate (R00720, EC 3.6.1.66). Catalysed by XTP/dITP diphosphohydrolase: GM3709_2769.
* ADP-ribose => D-Ribose 5-phosphate. ADP-ribose + H2O <=> AMP + D-Ribose 5-phosphate (R01054, EC 3.6.1.13, 3.6.1.-). Catalysed by ADP-ribose diphosphatase: GM3709_434.
* alpha-D-Ribose 1-phosphate <=> D-Ribose 5-phosphate (R01057, EC 5.4.2.2). Catalysed by phosphoglucomutase: GM3709_2139.
* XTP => Xanthosine 5'-phosphate. XTP + H2O <=> Xanthosine 5'-phosphate + Diphosphate (R02720, EC 3.6.1.66). Catalysed by XTP/dITP diphosphohydrolase: GM3709_2769.
* dIDP <=> dITP. ATP + dIDP <=> ADP + dITP (R03530, EC 2.7.4.6). Catalysed by nucleoside-diphosphate kinase: GM3709_598.
* dITP => 2'-Deoxyinosine 5'-phosphate. dITP + H2O <=> 2'-Deoxyinosine 5'-phosphate + Diphosphate (R03531, EC 3.6.1.66). Catalysed by XTP/dITP diphosphohydrolase: GM3709_2769.
* 2',3'-Cyclic AMP => 3'-AMP. 2',3'-Cyclic AMP + H2O <=> 3'-AMP (R03537, EC 3.1.4.16). Catalysed by 2',3'-cyclic-nucleotide 2'-phosphodiesterase / 3'-nucleotidase / 5'-nucleotidase: GM3709_2910.
* 3'-AMP => Adenosine. 3'-AMP + H2O <=> Adenosine + Orthophosphate (R01562, EC 3.1.3.6). Catalysed by 5'/3'-nucleotidase: GM3709_516; 2',3'-cyclic-nucleotide 2'-phosphodiesterase / 3'-nucleotidase / 5'-nucleotidase: GM3709_2910.
* 2',3'-Cyclic GMP => Guanosine 3'-phosphate. 2',3'-Cyclic GMP + H2O <=> Guanosine 3'-phosphate (R05135, EC 3.1.4.16). Catalysed by 2',3'-cyclic-nucleotide 2'-phosphodiesterase / 3'-nucleotidase / 5'-nucleotidase: GM3709_2910.
* Guanosine 3'-phosphate => Guanosine. Guanosine 3'-phosphate + H2O <=> Guanosine + Orthophosphate (R02148, EC 3.1.3.6). Catalysed by 5'/3'-nucleotidase: GM3709_516; 2',3'-cyclic-nucleotide 2'-phosphodiesterase / 3'-nucleotidase / 5'-nucleotidase: GM3709_2910.
* Sulfate => Adenylyl sulfate. ATP + Sulfate <=> Diphosphate + Adenylyl sulfate (R00529, EC 2.7.7.4). Catalysed by sulfate adenylyltransferase: GM3709_2809.
* Adenylyl sulfate => 3'-Phosphoadenylyl sulfate. ATP + Adenylyl sulfate <=> ADP + 3'-Phosphoadenylyl sulfate (R00509, EC 2.7.1.25). Catalysed by adenylylsulfate kinase: GM3709_1496.
* Adenylyl sulfate => P1,P4-Bis(5'-adenosyl)tetraphosphate. Adenylyl sulfate + ATP <=> Sulfate + P1,P4-Bis(5'-adenosyl)tetraphosphate (R01618, EC 2.7.7.53). Catalysed by sulfate adenylyltransferase (ADP) / ATP adenylyltransferase: GM3709_3047.

[Modules complete in this genome]
* De novo purine biosynthesis, PRPP + glutamine => IMP (M00048)
* Adenine ribonucleotide biosynthesis, IMP => ADP,ATP (M00049)
* Guanine ribonucleotide biosynthesis, IMP => GDP,GTP (M00050)
* Deoxyribonucleotide biosynthesis, ADP/GDP/CDP/UDP => dATP/dGTP/dCTP/dUTP (M00053)
* PRPP biosynthesis, ribose-5P => PRPP (M00005)
